XR_BF (itsamit/BovineGut): Ascorbate and aldarate metabolism
Organism: an organism or community that the file does not name
10 reactions and 16 genes.
The model file names no subsystems; reactions are grouped by the subsystem or pathway that their identifiers have in BiGG, VMH, KEGG or MetaCyc, so a group may be only a fragment of its pathway.

reaction | equation | compartment | EC | gene rule | PMID
galactarate hydro lyase 5 dehydro 4 deoxy D glucarate forming | D-Mucic acid → 5-Dehydro-4-deoxy-D-glucarate + H2O | c0bf | 4.2.1.42 | fig|6666666.1032887.peg.2783 or fig|6666666.1032887.peg.3559 or fig|6666666.1032887.peg.2040 | -
5-Dehydro-4-deoxy-D-glucarate hydro-lyase (decarboxylating) | H+ + 5-Dehydro-4-deoxy-D-glucarate → H2O + CO2 + 2,5-Dioxopentanoate | c0bf | 4.2.1.41 | fig|6666666.1032887.peg.2790 | -
rxn07488 | GDP-L-gulose ⇌ GDP-L-galactose | c0bf | 5.1.3.- | fig|6666666.1032887.peg.2914 | -
rxn07493 | Phosphate + H+ + GDP-L-galactose ⇌ L-Galactose 1-phosphate + GDP | c0bf | 2.7.7.-, 2.7.7.69 | fig|6666666.1032887.peg.2868 | -
2-Dehydro-3-deoxy-L-arabinonate hydro-lyase | 2-Dehydro-3-deoxy-L-pentonate → H2O + 2,5-Dioxopentanoate | c0bf | 4.2.1.141, 4.2.1.43 | fig|6666666.1032887.peg.2072 | -
L-Galactono-1,4-lactone:oxygen 3-oxidoreductase | L-Galactono-1,4-lactone + O2 ⇌ L-Ascorbate + H2O2 + H+ | c0bf | 1.3.3.12 | fig|6666666.1032887.peg.2015 or fig|6666666.1032887.peg.2014 | -
galactarate hydro lyase 5 dehydro 4 deoxy D glucarate forming | D-Mucic acid → 5-Dehydro-4-deoxy-D-glucarate + H2O | c0pr | 4.2.1.42 | fig|6666666.670881.peg.173 or fig|6666666.670881.peg.1501 or fig|6666666.670881.peg.2656 or fig|6666666.670881.peg.1622 | -
5-Dehydro-4-deoxy-D-glucarate hydro-lyase (decarboxylating) | H+ + 5-Dehydro-4-deoxy-D-glucarate → H2O + CO2 + 2,5-Dioxopentanoate | c0pr | 4.2.1.41 | fig|6666666.670881.peg.442 | -
rxn07493 | GDP-L-galactose + Phosphate + H+ ⇌ L-Galactose 1-phosphate + GDP | c0pr | 2.7.7.-, 2.7.7.69 | fig|6666666.670881.peg.1953 | -
2-Dehydro-3-deoxy-L-arabinonate hydro-lyase | 2-Dehydro-3-deoxy-L-pentonate → H2O + 2,5-Dioxopentanoate | c0pr | 4.2.1.141, 4.2.1.43 | fig|6666666.670881.peg.1449 | -